Cardiolipin Biosynthesis CL(i-15:0/i-15:0/i-17:0/i-19:0) (SMP0566752, PW600018)

Organism: Bos taurus
Category: Metabolite Pathway / Metabolic
Propagated by homology from SMP0436596

Summary:
Cardiolipin (CL) is an important component of the inner mitochondrial membrane where it constitutes about 20% of the total lipid composition. It is essential for the optimal function of numerous enzymes that are involved in mitochondrial energy metabolism (Wikipedia). Cardiolipin biosynthesis occurs mainly in the mitochondria, but there also exists an alternative synthesis route for CDP-diacylglycerol that takes place in the endoplasmic reticulum. This second route may supplement this pathway. All membrane-localized enzymes are coloured dark green in the image. First, dihydroxyacetone phosphate (or glycerone phosphate) from glycolysis is used by the cytosolic enzyme glycerol-3-phosphate dehydrogenase [NAD(+)] to synthesize sn-glycerol 3-phosphate. Second, the mitochondrial outer membrane enzyme glycerol-3-phosphate acyltransferase esterifies an acyl-group to the sn-1 position of sn-glycerol 3-phosphate to form 1-acyl-sn-glycerol 3-phosphate (lysophosphatidic acid or LPA). Third, the enzyme 1-acyl-sn-glycerol-3-phosphate acyltransferase converts LPA into phosphatidic acid (PA or 1,2-diacyl-sn-glycerol 3-phosphate) by esterifying an acyl-group to the sn-2 position of the glycerol backbone. PA is then transferred to the inner mitochondrial membrane to continue cardiolipin synthesis. Fourth, magnesium-dependent phosphatidate cytidylyltransferase catalyzes the conversion of PA into CDP-diacylglycerol. Fifth, CDP-diacylglycerol--glycerol-3-phosphate 3-phosphatidyltransferase synthesizes phosphatidylglycerophosphate (PGP). Sixth, phosphatidylglycerophosphatase and protein-tyrosine phosphatase dephosphorylates PGP to form phosphatidylglycerol (PG). Last, cardiolipin synthase catalyzes the synthesis of cardiolipin by transferring a phosphatidyl group from a second CDP-diacylglycerol to PG. It requires a divalent metal cation cofactor.

Proteins:
Glycerol-3-phosphate dehydrogenase [NAD(+)], cytoplasmic (GPD1, Q5EA88); Glycerol-3-phosphate dehydrogenase [NAD(+)], cytoplasmic (GPD1, Q2HJE6); Phosphatidate cytidylyltransferase 2 (CDS2, A0JNC1); CDP-diacylglycerol--glycerol-3-phosphate 3-phosphatidyltransferase, mitochondrial (PGS1, Q2KJ28); Glycerol-3-phosphate acyltransferase; 1-Acyl-sn-glycerol-3-phosphate acyltransferase epsilon; Phosphatidylglycerophosphatase and protein-tyrosine phosphatase 1; Cardiolipin synthase

Genes in the diagram:
GPAM, AGPAT4, PTPMT1, CRLS1

Metabolites:
CDP-DG(i-15:0/i-15:0); CDP-DG(i-17:0/i-19:0); Coenzyme A; Cytidine monophosphate; Cytidine triphosphate; Dihydroxyacetone phosphate; Glycerol 3-phosphate; Hydrogen Ion; Isopentadecanoyl-CoA; LysoPA(i-15:0/0:0); NAD; NADH; PA(i-15:0/i-15:0); PG(16:0/16:0); Phosphate; Pyrophosphate; Water

Reactions among these elements:
1. Dihydroxyacetone phosphate + NADH => Glycerol 3-phosphate + NAD; catalyst: Glycerol-3-phosphate dehydrogenase [NAD(+)], cytoplasmic (GPD1)
2. Isopentadecanoyl-CoA + Glycerol 3-phosphate => Coenzyme A + LysoPA(i-15:0/0:0); catalyst: Glycerol-3-phosphate acyltransferase

References:
PMID 16305752, PMID 16276094, PMID 19393038